One subsystem of BiGGr 562_46742, a genome-scale metabolic model of Escherichia coli (genome 562.46742): 12 reactions and 21 genes.
The model file names no subsystems; reactions are grouped by the subsystem or pathway that their identifiers have in BiGG, VMH, KEGG or MetaCyc, so a group may be only a fragment of its pathway.

1. fumarate reductase, EC 1.3.99.1
   2-demethylmenaquinol-8 + fumarate(2-) => 2-demethylmenaquinone-8 + succinate(2-)  (cytosol)
   Genes: JKJIHJFK_04988 and JKJIHJFK_04989 and JKJIHJFK_04987 and JKJIHJFK_04986

2. succinyl-CoA synthetase (ADP-forming), EC 6.2.1.5
   ATP(4-) + coenzyme A(4-) + succinate(2-) <=> ADP(3-) + hydrogenphosphate + succinyl-CoA(5-)  (cytosol)
   Genes: JKJIHJFK_04005 and JKJIHJFK_04006

3. fumarase, EC 4.2.1.2
   fumarate(2-) + water <=> (S)-malate(2-)  (cytosol)
   Genes: JKJIHJFK_02392 or JKJIHJFK_05021 or JKJIHJFK_02393

4. Malate dehydrogenase (menaquinone 8 as acceptor)
   (S)-malate(2-) + menaquinone-8 => menaquinol-8 + oxaloacetate(2-)  (cytosol)
   Genes: JKJIHJFK_01614

5. fumarate reductase
   fumarate(2-) + menaquinol-8 => menaquinone-8 + succinate(2-)  (cytosol)
   Genes: JKJIHJFK_04988 and JKJIHJFK_04989 and JKJIHJFK_04987 and JKJIHJFK_04986

6. citrate synthase, EC 2.3.3.1, 2.3.3.16, 2.3.3.3
   acetyl-CoA(4-) + water + oxaloacetate(2-) => citrate(3-) + coenzyme A(4-) + hydron  (cytosol)
   Genes: JKJIHJFK_04014

7. Citrate lyase, EC 4.1.3.6
   citrate(3-) => acetate + oxaloacetate(2-)  (cytosol)
   Genes: JKJIHJFK_04112 and JKJIHJFK_04109 and JKJIHJFK_04110 and JKJIHJFK_04111

8. 2-Oxogluterate dehydrogenase, EC 1.2.1.52, 1.2.4.2, 1.8.1.4
   2-oxoglutarate(2-) + coenzyme A(4-) + NAD(1-) => carbon dioxide + NADH(2-) + succinyl-CoA(5-)  (cytosol)
   Genes: JKJIHJFK_04007 and JKJIHJFK_04645 and JKJIHJFK_04008

9. Malate dehydrogenase (ubiquinone 8 as acceptor)
   (S)-malate(2-) + ubiquinone-8 => oxaloacetate(2-) + ubiquinol-8  (cytosol)
   Genes: JKJIHJFK_01614

10. malate oxidase, EC 1.1.5.4
   (S)-malate(2-) + dioxygen => hydrogen peroxide + oxaloacetate(2-)  (cytosol)

11. aconitase (half-reaction B, Isocitrate hydro-lyase), EC 4.2.1.3
   cis-aconitate(3-) + water <=> isocitrate(3-)  (cytosol)
   Genes: JKJIHJFK_04643 or JKJIHJFK_02865

12. isocitrate dehydrogenase (NADP), EC 1.1.1.42
   isocitrate(3-) + NADP(3-) <=> 2-oxoglutarate(2-) + carbon dioxide + NADPH(4-)  (cytosol)
   Genes: JKJIHJFK_03104

Genes: JKJIHJFK_04014, JKJIHJFK_03104, JKJIHJFK_04988, JKJIHJFK_04989, JKJIHJFK_04987, JKJIHJFK_04986, JKJIHJFK_02392, JKJIHJFK_05021, JKJIHJFK_02393, JKJIHJFK_04112, JKJIHJFK_04109, JKJIHJFK_04110, JKJIHJFK_04111, JKJIHJFK_04007, JKJIHJFK_04645, JKJIHJFK_04008, JKJIHJFK_01614, JKJIHJFK_04005, JKJIHJFK_04006, JKJIHJFK_04643, JKJIHJFK_02865

Subsystem: Citric Acid Cycle